AGORA2 Vibrio fluvialis I21563: Fatty acid oxidation
Organism: Vibrio fluvialis I21563
9 reactions and 8 genes.

1. acetyl-CoA C-acyltransferase (butanoyl-CoA) (r), EC 2.3.1.16
   Acetyl-CoA + Butanoyl-CoA ⇌ 3-Oxohexanoyl-CoA + CoA  (cytosol)
   Genes: ((g.210315.CDS.2655)) or ((g.210315.CDS.2582 or g.210315.CDS.3901)) or ((g.210315.CDS.3901 or g.210315.CDS.2582))

2. acetyl-CoA C-acyltransferase (hexanoyl-CoA) (r), EC 2.3.1.16
   Acetyl-CoA + Hexanoyl-CoA (n-C6:0CoA) ⇌ 3-Oxooctanoyl-CoA + CoA  (cytosol)
   Genes: ((g.210315.CDS.2655)) or ((g.210315.CDS.3901 or g.210315.CDS.2582))

3. acetyl-CoA C-acyltransferase (octanoyl-CoA) (r), EC 2.3.1.16
   Acetyl-CoA + Octanoyl-CoA (n-C8:0CoA) ⇌ 3-Oxodecanoyl-CoA + CoA  (cytosol)
   Genes: ((g.210315.CDS.2655)) or ((g.210315.CDS.3901 or g.210315.CDS.2582))

4. acetyl-CoA C-acyltransferase (decanoyl-CoA) (r), EC 2.3.1.16
   Acetyl-CoA + Decanoyl-CoA (n-C10:0CoA) ⇌ 3-Oxododecanoyl-CoA + CoA  (cytosol)
   Genes: ((g.210315.CDS.2655)) or ((g.210315.CDS.2582 or g.210315.CDS.3901))

5. acetyl-CoA C-acyltransferase (dodecanoyl-CoA) (r), EC 2.3.1.16
   Acetyl-CoA + Dodecanoyl-CoA (n-C12:0CoA) ⇌ 3-Oxotetradecanoyl-CoA + CoA  (cytosol)
   Genes: ((g.210315.CDS.2655)) or ((g.210315.CDS.3901 or g.210315.CDS.2582))

6. acetyl-CoA C-acyltransferase (tetradecanoyl-CoA) (r), EC 2.3.1.16
   Acetyl-CoA + Tetradecanoyl-CoA (n-C14:0CoA) ⇌ 3-oxopalmitoyl-CoA(4-) + CoA  (cytosol)
   Genes: ((g.210315.CDS.2655)) or ((g.210315.CDS.2582 or g.210315.CDS.3901))

7. fatty-acyl-ACP hydrolase, EC 3.1.2.21
   H2O + Octanoyl-ACP (n-C8:0ACP) → acyl carrier protein + H+ + octanoate (n-C8:0)  (cytosol)
   Genes: g.210315.CDS.2021

8. Acetyl Coenzyme A Acp Transacylase, EC 2.3.1.38
   acyl carrier protein + Acetyl-CoA ⇌ Acetyl-ACP + CoA  (cytosol)
   Genes: (g.210315.CDS.3167 or g.210315.CDS.2202) and (g.210315.CDS.3051)

9. Malonyl Coenzyme A-Acp Transacylase, EC 2.3.1.85
   acyl carrier protein + Malonyl-CoA ⇌ CoA + Malonyl-[acyl-carrier protein]  (cytosol)
   Genes: g.210315.CDS.3082